SRR9274765.asm1 (Gibbons-Lab/2021_microbiome_course_data): genome-scale metabolic model of an organism or community that the file does not name
File SRR9274765.asm1.xml.gz in the GitHub repository Gibbons-Lab/2021_microbiome_course_data.
Description: This model was built with CarveMe version 1.5.1

The model has 2397 reactions, 1446 metabolites and 703 genes. Metabolites by compartment: cytosol 990, periplasm 236, extracellular space 220.
The model file names no subsystems; reactions are grouped by the subsystem or pathway that their identifiers have in BiGG, VMH, KEGG or MetaCyc, so a group may be only a fragment of its pathway.

Subsystems (reactions, genes):
- Exchange and demand reactions: 213, 0
- Transport, Inner Membrane: 197, 75
- Cofactor and Prosthetic Group Biosynthesis: 128, 109
- Alternate Carbon Metabolism: 126, 96
- Transport: 124, 88
- Nucleotide Salvage Pathway: 116, 63
- Transport, Outer Membrane Porin: 96, 4
- Glycerophospholipid metabolism: 94, 14
- PHAs Metabolism: 92, 3
- Inorganic Ion Transport and Metabolism: 50, 47
- Reactions with no subsystem: 47, 34
- Nucleotide Metabolism: 45, 16
- Cell Envelope Biosynthesis: 43, 32
- Transport, Outer Membrane: 38, 9
- Transport, extracellular: 38, 28
- Arginine and proline metabolism: 37, 22
- Amino Acid Metabolism: 34, 24
- Murein Recycling: 30, 15
- Glycolysis / Gluconeogenesis: 29, 44
- Purine and Pyrimidine Biosynthesis: 28, 33
- Methionine Metabolism: 28, 21
- Membrane Lipid Metabolism: 26, 13
- Oxidative Phosphorylation: 25, 33
- Fatty Acid Metabolism: 24, 11
- Cofactor and Prosthetic Group Metabolism: 23, 25
- Valine, leucine, and isoleucine metabolism: 21, 20
- Tyrosine, Tryptophan, and Phenylalanine Metabolism: 20, 25
- Folate Metabolism: 19, 21
- Pyrimidine metabolism: 19, 7
- Histidine metabolism: 18, 17
- Cysteine Metabolism: 17, 24
- Pyruvate metabolism: 17, 25
- Butanoate metabolism: 16, 17
- Citric Acid Cycle: 16, 15
- Transport, solvent extrusion: 16, 7
- Threonine and Lysine Metabolism: 16, 18
- Pentose phosphate pathway: 15, 17
- Glycine and Serine Metabolism: 13, 17
- Purine metabolism: 11, 7
- Amino acids and related molecules: 11, 10
- Xenobiotic tolerance: 11, 4
- Murein Biosynthesis: 10, 5
- Nitrogen metabolism: 10, 9
- Carbohydrates and related molecules: 10, 6
- ATP-driven transport: 10, 7
- Aromatic Compounds Degradation, Toluene Pathway: 9, 1
- Alanine and Aspartate Metabolism: 9, 15
- Glycine, serine and threonine metabolism: 9, 10
- Glutamate metabolism: 9, 16
- Nucleotides: 8, 8
- Polyprenyl Metabolism: 8, 4
- Metabolite Repair: 8, 2
- Nucleotides and nucleic acids: 7, 3
- Fructose and mannose metabolism: 7, 8
- Carbohydrate Metabolism: 7, 5
- Lysine biosynthesis: 7, 4
- Vitamins and Cofactor Biosynthesis: 7, 5
- Aromatic Compound degradation: 7, 6
- Fatty acid activation: 7, 8
- Mannan Metabolism: 7, 1
- Central Metabolism: 6, 8
- Propanoate metabolism: 6, 6
- Starch and sucrose metabolism: 6, 6
- Valine, leucine and isoleucine degradation: 6, 4
- Iron uptake and metabolism: 6, 3
- Glyoxylate Metabolism: 5, 4
- Methylglyoxal Metabolism: 5, 8
- Lipids: 5, 7
- Fatty Acid Degradation: 5, 8
- Energy Production and Conversion: 5, 4
- TCA cycle: 5, 9
- Redox Metabolism: 5, 7
- Transport of unknown mechanism: 5, 1
- Pyrimidine catabolism: 5, 5
- Folate biosynthesis: 5, 3
- NAD Metabolism: 5, 4
- Terpenoid backbone biosynthesis: 5, 4
- Xylan Metabolism: 5, 3
- Anaplerotic Reactions: 5, 6
- Transport, ABC system: 4, 4
- Selenoamino acid metabolism: 4, 5
- Alginate biosynthesis: 4, 2
- Secondary transporters: 4, 5
- Heavy Metal Tolerance: 4, 1
- Glyoxylate and dicarboxylate metabolism: 4, 7
- Fatty acid synthesis: 4, 7
- Lipid Metabolism: 4, 3
- Amino acid metabolism: Valine, Leucine and Isoleucine biosynthesis: 3, 2
- Riboflavin metabolism: 3, 6
- Nicotinate and nicotinamide metabolism: 3, 2
- Galactose metabolism: 3, 2
- Membrane bioenergetics: 3, 3
- One carbon pool by folate: 3, 4
- Stickland Reaction: 3, 2
- Inositol phosphate metabolism: 3, 3
- Alternate Carbon: 2, 1
- Pantothenate and CoA biosynthesis: 2, 2
- Ubiquinone and other terpenoid-quinone biosynthesis: 2, 1
- aminophosphonate metabolism: 2, 2
- Phosphonate and phosphinate metabolism: 2, 2
- Thiamine metabolism: 2, 2
- Coenzymes and prosthetic groups: 2, 2
- Purine metabolism (De novo): 2, 2
- Glycerolipid metabolism: 2, 4
- Sulfur metabolism: 2, 4
- Phenylalanine, tyrosine and tryptophan biosynthesis: 2, 3
- beta-Alanine metabolism: 2, 2
- Alternate Carbon and Nitrogen source, Amines and Polyamines Metabolism: 2, 2
- Phosphate and sulfur: 2, 0
- Cholesterol metabolism: 2, 3
- Putative Transporters: 2, 2
- Glucan Metabolism: 2, 2
- Glutathione metabolism: 2, 2
- Nitrite metabolism: 2, 2
- Channel-type facilitator: 2, 5
- Cell Wall/Membrane/Envelope Metabolism: 2, 2
- Biomass and maintenance functions: 2, 2
- Vitamin B6 metabolism: 2, 1
- Inorganic polyphosphates metabolism: 2, 1
- Glycogen and sucrose metabolism: 2, 1
- Aminosugar metabolism: 2, 3
- Urea cycle and metabolism of amino groups: 1, 1
- Cofactor and Prosthetic Group Biosynthesis, Thiamine Metabolism: 1, 0
- PHB byosynthesis: 1, 1
- Pentose and glucuronate interconversions: 1, 1
- Alternate Carbon, Butanediol Metabolism: 1, 1
- Vitamins & Cofactor Biosynthesis: 1, 0
- Amino acid metabolism: Cysteine and Methionine metabolism: 1, 1
- IMP Biosynthesis: 1, 2
- 1 2 Propanediol Catabolism: 1, 1
- Alanine, aspartate and glutamate metabolism: 1, 1
- Cell Envelope Biosynthesis, Cellulose Metabolism: 1, 1
- Alternate Carbon and Nitrogen source, Nucleotide Metabolism: 1, 0
- Other Amino Acid Metabolism: 1, 1
- Other function: 1, 1
- Aromatic Compounds Degradation, Phenylacetyl CoA Catabolom: 1, 0
- Alternate Carbon and Nitrogen source, D Amino acids Metabolism: 1, 0
- Alternate Carbon and Nitrogen source, Ectoine Metabolism: 1, 0
- Pyrimidine Biosynthesis: 1, 1
- Alternate Carbon, Ascorbate and Aldarate Metabolism: 1, 0
- Methionine Salvage: 1, 0
- Energy Metabolism: 1, 2
- Methane metabolism: 1, 2
- Oxidoreduction of electron transfer metabolites: 1, 1
- Vitamin B12 and protoheme metabolism: 1, 1
- Photorespiration/Glyoxylate Degredation: 1, 1
- Calvin cycle/Pentose phosphate pathway: 1, 0
- Phenylacetyl-CoA pathway: 1, 1
- Teichoic acid biosynthesis: 1, 1
- Sulfite metabolism: 1, 0
- Citrate cycle (TCA cycle): 1, 1
- Fatty acid elongation: 1, 5
- Laminarine Metabolism: 1, 1
- Photosynthesis: 1, 1
- Cofactor and Prosthetic Group Biosynthesis, Terpenoid backbone biosynthesis: 1, 1
- Inositol Metabolism: 1, 1
- Cofactor biosynthesis: Folate biosynthesis: 1, 2
- Respiratory chain: 1, 6
- Other: 1, 0
- Porphyrin and chlorophyll metabolism: 1, 1
- Glyoxylate Biosynthesis: 1, 0
- CoA Biosynthesis: 1, 1
- Translation: 1, 1
- ROS Detoxification: 1, 1
- FUM transport: 1, 1
- Thiamin Biosynthesis: 1, 1
- Tryptophan metabolism: 1, 1

Biomass reaction Biomass reaction: 0.000223 10-Formyltetrahydrofolate + 0.513689 L-Alanine + 0.000223 S-Adenosyl-L-methionine + 0.295792 L-Arginine + 0.241055 L-Asparagine + 0.241055 L-Aspartate + 54.1248 ATP + 0.005205 Calcium + 0.005205 Chloride + 0.000576 Coenzyme A + 0.0001 Co2+ + 0.133508 CTP + 0.000709 Copper + 0.09158 L-Cysteine + 0.026166 DATP + 0.027017 DCTP + 0.027017 DGTP + 0.026166 DTTP + 0.000223 Flavin adenine dinucleotide oxidized + 0.006715 Fe2+ + 0.007808 Iron (Fe3+) + 0.26316 L-Glutamine + 0.26316 L-Glutamate + 0.612638 Glycine + 0.215096 GTP + 48.6015 H2O + 0.094738 L-Histidine + 0.290529 L-Isoleucine + 0.195193 Potassium + 0.450531 L-Leucine + 0.343161 L-Lysine + 0.153686 L-Methionine + 0.008675 Magnesium + 0.000223 5,10-Methylenetetrahydrofolate + 0.000691 Manganese + 0.0001 Menaquinol 8 + 0.001831 Nicotinamide adenine dinucleotide + 0.000447 Nicotinamide adenine dinucleotide phosphate + 0.185265 L-Phenylalanine + 0.221055 L-Proline + 0.000223 Pyridoxal 5'-phosphate + 0.000223 Riboflavin C17H20N4O6 + 0.215792 L-Serine + 0.004338 Sulfate + 0.000223 5,6,7,8-Tetrahydrofolate + 0.000223 Thiamine diphosphate + 0.253687 L-Threonine + 0.056843 L-Tryptophan + 0.137896 L-Tyrosine + 0.1 Undecaprenyl-diphospho-N-acetylmuramoyl-(N-acetylglucosamine)-L-ala-D-glu-meso-2,6-diaminopimeloyl-D-ala-D-ala + 0.144104 UTP + 0.423162 L-Valine + 0.000341 Zinc => 53.95 ADP + 53.95 H+ + 53.9457 Phosphate + 0.773903 Diphosphate